One subsystem of Lactobacillus kunkeei DSM 12361 = ATCC 700308 (Tjmoutinho/Lactobacillus), a genome-scale metabolic model of Apilactobacillus kunkeei DSM 12361 = ATCC 700308: 8 reactions and 7 genes.
The model file names no subsystems; reactions are grouped by the subsystem or pathway that their identifiers have in BiGG, VMH, KEGG or MetaCyc, so a group may be only a fragment of its pathway.

1. Nicotinamide amidohydrolase, EC 3.5.1.19, 3.5.1.4
   H2O + Nicotinamide -> NH3 + Niacin  (cytosol)
   Genes: 1423768_._3_._peg_._453

2. Nicotinate D-ribonucleotide:diphosphate phosphoribosyltransferase, EC 2.4.2.11
   PPi + Nicotinate ribonucleotide <-> PRPP + Niacin  (cytosol)
   Genes: 1423768_._3_._peg_._327

3. Nicotinate-nucleotide:pyrophosphate phosphoribosyltransferase (carboxylating), EC 2.4.2.19
   H+ + PRPP + Quinolinate -> CO2 + PPi + Nicotinate ribonucleotide  (cytosol)
   Genes: 1423768_._3_._peg_._944

4. ATP:nicotinamide-nucleotide adenylyltransferase, EC 2.7.7.1, 2.7.7.18
   ATP + Nicotinate ribonucleotide <-> PPi + Deamido-NAD  (cytosol)
   Genes: 1423768_._3_._peg_._604 or 1423768_._3_._peg_._604

5. deamido-NAD+:ammonia ligase (AMP-forming), EC 6.3.1.5, 6.3.5.1
   ATP + NH3 + Deamido-NAD -> NAD + PPi + AMP + 2 H+  (cytosol)
   Genes: 1423768_._3_._peg_._328

6. ATP:N-ribosylnicotinamide 5'-phosphotransferase, EC 2.7.1.22
   ATP + N-Ribosylnicotinamide <-> ADP + H+ + Nicotinamide ribonucleotide  (cytosol)
   Genes: 1423768_._3_._peg_._795

7. ATP:nicotinamide-nucleotide adenylyltransferase, EC 2.7.7.1, 2.7.7.18
   ATP + Nicotinamide ribonucleotide <-> NAD + PPi  (cytosol)
   Genes: 1423768_._3_._peg_._604

8. ATP:NAD+ 2'-phosphotransferase, EC 2.7.1.23
   ATP + NAD <-> NADP + ADP + H+  (cytosol)
   Genes: 1423768_._3_._peg_._889

Subsystem: Nicotinate and nicotinamide metabolism